A KEGG organism pathway
Organism: Hartmannibacter diazotrophicus (Prokaryotes > Bacteria > Alphaproteobacteria > Hartmannibacter)
The steps and any description are KEGG's general ones. This genome's genes are matched to them by orthology.

Reaction sequence 1:
1. CO2 + D-Ribulose 1,5-bisphosphate => 3-Phospho-D-glycerate. D-Ribulose 1,5-bisphosphate + CO2 + H2O <=> 2 3-Phospho-D-glycerate (R00024, EC 4.1.1.39). Catalysed by ribulose-bisphosphate carboxylase large chain: cbbL (HDIA_3859); ribulose-bisphosphate carboxylase small chain: cbxSC (HDIA_3858).
2. 3-Phospho-D-glycerate <=> 3-Phospho-D-glyceroyl phosphate. ATP + 3-Phospho-D-glycerate <=> ADP + 3-Phospho-D-glyceroyl phosphate (R01512, EC 2.7.2.3). Catalysed by phosphoglycerate kinase: pgk_1 (HDIA_3646), pgk_2 (HDIA_3861).
3. 3-Phospho-D-glyceroyl phosphate <=> D-Glyceraldehyde 3-phosphate. D-Glyceraldehyde 3-phosphate + Orthophosphate + NAD+ <=> 3-Phospho-D-glyceroyl phosphate + NADH + H+ (R01061, EC 1.2.1.12). Catalysed by glyceraldehyde 3-phosphate dehydrogenase (phosphorylating): gap (HDIA_3644), gap1 (HDIA_3862).
4. D-Glyceraldehyde 3-phosphate <=> Glycerone phosphate (R01015, EC 5.3.1.1). Catalysed by triosephosphate isomerase (TIM): tpiA (HDIA_1522).
5. D-Glyceraldehyde 3-phosphate + Glycerone phosphate <=> D-Fructose 1,6-bisphosphate. D-Fructose 1,6-bisphosphate <=> Glycerone phosphate + D-Glyceraldehyde 3-phosphate (R01068, EC 4.1.2.13). Catalysed by fructose-bisphosphate aldolase, class II: fda (HDIA_2211), fbaA (HDIA_3860).
6. D-Fructose 1,6-bisphosphate => D-Fructose 6-phosphate. D-Fructose 1,6-bisphosphate + H2O <=> D-Fructose 6-phosphate + Orthophosphate (R00762, EC 3.1.3.11). Catalysed by fructose-1,6-bisphosphatase I: fbp_1 (HDIA_0045), fbp_2 (HDIA_2208), fbp_3 (HDIA_3865); fructose-1,6-bisphosphatase II / sedoheptulose-1,7-bisphosphatase: glpX (HDIA_2771).
7. D-Fructose 6-phosphate + D-Glyceraldehyde 3-phosphate <=> D-Erythrose 4-phosphate + D-Xylulose 5-phosphate (R01067, EC 2.2.1.1). Catalysed by transketolase: fas2 (HDIA_0854), dxs_1 (HDIA_0855), tktA_1 (HDIA_2210), tktA_2 (HDIA_3643), tktA_3 (HDIA_3863), tktB (HDIA_P0044), dxs_3 (HDIA_P0045), tktA_4 (HDIA_P0049).
8. D-Erythrose 4-phosphate + Glycerone phosphate => Sedoheptulose 1,7-bisphosphate. Sedoheptulose 1,7-bisphosphate <=> Glycerone phosphate + D-Erythrose 4-phosphate (R01829, EC 4.1.2.13). Catalysed by fructose-bisphosphate aldolase, class II: fda, fbaA.
9. From the product of step 7: D-Erythrose 4-phosphate + D-Fructose 6-phosphate <=> Sedoheptulose 7-phosphate + D-Glyceraldehyde 3-phosphate. Sedoheptulose 7-phosphate + D-Glyceraldehyde 3-phosphate <=> D-Erythrose 4-phosphate + D-Fructose 6-phosphate (R08575, EC 2.2.1.2). Catalysed by transaldolase: talB (HDIA_4588).
10. From the product of step 8: Sedoheptulose 1,7-bisphosphate => Sedoheptulose 7-phosphate. Sedoheptulose 1,7-bisphosphate + H2O <=> Sedoheptulose 7-phosphate + Orthophosphate (R01845, EC 3.1.3.11, 3.1.3.37). Catalysed by fructose-1,6-bisphosphatase II / sedoheptulose-1,7-bisphosphatase: glpX.
11. Sedoheptulose 7-phosphate + D-Glyceraldehyde 3-phosphate <=> D-Ribose 5-phosphate + D-Xylulose 5-phosphate (R01641, EC 2.2.1.1). Catalysed by transketolase: fas2, dxs_1, tktA_1, tktA_2, tktA_3, tktB, dxs_3, tktA_4.
12. D-Ribose 5-phosphate <=> D-Ribulose 5-phosphate (R01056, EC 5.3.1.6). Catalysed by ribose 5-phosphate isomerase A: rpiA (HDIA_2839).
13. From the product of step 11: D-Xylulose 5-phosphate <=> D-Ribulose 5-phosphate. D-Ribulose 5-phosphate <=> D-Xylulose 5-phosphate (R01529, EC 5.1.3.1). Catalysed by ribulose-phosphate 3-epimerase: rpe_1 (HDIA_2212), rpe_2 (HDIA_3856).
14. D-Ribulose 5-phosphate => D-Ribulose 1,5-bisphosphate. ATP + D-Ribulose 5-phosphate <=> ADP + D-Ribulose 1,5-bisphosphate (R01523, EC 2.7.1.19). Catalysed by phosphoribulokinase: prkA_1 (HDIA_2209), prkA_2 (HDIA_3864).

Reaction sequence 2:
1. Acetyl-CoA + Oxaloacetate <=> Citrate. Citrate + CoA <=> Acetyl-CoA + H2O + Oxaloacetate (R00351, EC 2.3.3.1). Catalysed by citrate synthase: gltA_1 (HDIA_1409).
2. Citrate => Isocitrate. Citrate <=> cis-Aconitate + H2O (R01325, EC 4.2.1.3). Catalysed by aconitate hydratase A / 2-methylisocitrate dehydratase: acnA (HDIA_4141). Then: Isocitrate <=> cis-Aconitate + H2O (R01900, EC 4.2.1.3). Catalysed by aconitate hydratase A / 2-methylisocitrate dehydratase: acnA. Alternatively: Citrate <=> Isocitrate (R01324, EC 4.2.1.3). Catalysed by aconitate hydratase A / 2-methylisocitrate dehydratase: acnA.
3. Isocitrate => 2-Oxoglutarate. Isocitrate + NADP+ <=> Oxalosuccinate + NADPH + H+ (R01899, EC 1.1.1.42). Catalysed by isocitrate dehydrogenase: icd (HDIA_2649). Then: Oxalosuccinate <=> 2-Oxoglutarate + CO2 (R00268, EC 1.1.1.42). Catalysed by isocitrate dehydrogenase: icd. Alternatively: Isocitrate + NADP+ <=> 2-Oxoglutarate + CO2 + NADPH + H+ (R00267, EC 1.1.1.42). Catalysed by isocitrate dehydrogenase: icd.
4. 2-Oxoglutarate + Enzyme N6-(lipoyl)lysine => [Dihydrolipoyllysine-residue succinyltransferase] S-succinyldihydrolipoyllysine. 2-Oxoglutarate + Thiamin diphosphate <=> 3-Carboxy-1-hydroxypropyl-ThPP + CO2 (R00621, EC 1.2.4.2). Catalysed by 2-oxoglutarate dehydrogenase E1 component: sucA (HDIA_4728). Then: 3-Carboxy-1-hydroxypropyl-ThPP + Enzyme N6-(lipoyl)lysine <=> [Dihydrolipoyllysine-residue succinyltransferase] S-succinyldihydrolipoyllysine + Thiamin diphosphate (R03316, EC 1.2.4.2). Catalysed by 2-oxoglutarate dehydrogenase E1 component: sucA. Alternatively: 2-Oxoglutarate + Enzyme N6-(lipoyl)lysine <=> [Dihydrolipoyllysine-residue succinyltransferase] S-succinyldihydrolipoyllysine + CO2 (R01700, EC 1.2.4.2). Catalysed by 2-oxoglutarate dehydrogenase E1 component: sucA.
5. [Dihydrolipoyllysine-residue succinyltransferase] S-succinyldihydrolipoyllysine => Succinyl-CoA + Enzyme N6-(dihydrolipoyl)lysine. Succinyl-CoA + Enzyme N6-(dihydrolipoyl)lysine <=> CoA + [Dihydrolipoyllysine-residue succinyltransferase] S-succinyldihydrolipoyllysine (R02570, EC 2.3.1.61). Catalysed by 2-oxoglutarate dehydrogenase E2 component (dihydrolipoamide succinyltransferase): sucB (HDIA_4727).
6. Enzyme N6-(dihydrolipoyl)lysine => Enzyme N6-(lipoyl)lysine. Enzyme N6-(dihydrolipoyl)lysine + NAD+ <=> Enzyme N6-(lipoyl)lysine + NADH + H+ (R07618, EC 1.8.1.4). Catalysed by dihydrolipoyl dehydrogenase: lpdC (HDIA_1541), lpd3 (HDIA_4725).
7. Succinyl-CoA <=> Succinate. ATP + Succinate + CoA <=> ADP + Orthophosphate + Succinyl-CoA (R00405, EC 6.2.1.5). Catalysed by succinyl-CoA synthetase alpha subunit: sucD_3 (HDIA_4157), sucD_4 (HDIA_4729); succinyl-CoA synthetase beta subunit: sucC_2 (HDIA_4156), sucC_3 (HDIA_4730). Alternatively: Succinyl-CoA + Acetate <=> Acetyl-CoA + Succinate (R10343, EC 2.8.3.18). Catalysed by succinyl-CoA:acetate CoA-transferase: cat1 (HDIA_2399).
8. Succinate <=> Fumarate. Quinone + Succinate <=> Hydroquinone + Fumarate (R02164, EC 1.3.5.1). Catalysed by succinate dehydrogenase flavoprotein subunit: sdhA (HDIA_0197); succinate dehydrogenase iron-sulfur subunit: sdhB (HDIA_0196); succinate dehydrogenase cytochrome b subunit: sdhC (HDIA_0199); succinate dehydrogenase membrane anchor subunit: HDIA_0198.
9. Fumarate <=> (S)-Malate. (S)-Malate <=> Fumarate + H2O (R01082, EC 4.2.1.2). Catalysed by fumarate hydratase, class I: fumA (HDIA_1885); fumarate hydratase, class II: fumC (HDIA_0055).
10. (S)-Malate <=> Oxaloacetate. (S)-Malate + NAD+ <=> Oxaloacetate + NADH + H+ (R00342, EC 1.1.1.37). Catalysed by malate dehydrogenase: mdh_2 (HDIA_4731).

Reaction sequence 3:
1. Glycerone phosphate <=> D-Glyceraldehyde 3-phosphate. Reaction R01015 (tpiA), as in step 4 of reaction sequence 1.
2. D-Glyceraldehyde 3-phosphate <=> 3-Phospho-D-glyceroyl phosphate. Reaction R01061 (gap, gap1), as in step 3 of reaction sequence 1.
3. 3-Phospho-D-glyceroyl phosphate <=> 3-Phospho-D-glycerate. Reaction R01512 (pgk_1, pgk_2), as in step 2 of reaction sequence 1.
4. 3-Phospho-D-glycerate <=> 2-Phospho-D-glycerate. 2-Phospho-D-glycerate <=> 3-Phospho-D-glycerate (R01518, EC 5.4.2.11). Catalysed by 2,3-bisphosphoglycerate-dependent phosphoglycerate mutase: gpmA_1 (HDIA_0610).
5. 2-Phospho-D-glycerate <=> Phosphoenolpyruvate. 2-Phospho-D-glycerate <=> Phosphoenolpyruvate + H2O (R00658, EC 4.2.1.11). Catalysed by enolase 1/2/3: eno (HDIA_1532).
6. Phosphoenolpyruvate => Pyruvate. ATP + Pyruvate <=> ADP + Phosphoenolpyruvate (R00200, EC 2.7.1.40). Catalysed by pyruvate kinase: ttuE (HDIA_3688).

Reaction sequence 4:
1. Glycine + Lipoylprotein <=> [Protein]-S8-aminomethyldihydrolipoyllysine + CO2 (R03425, EC 1.4.4.2). Catalysed by glycine cleavage system P protein (glycine dehydrogenase) subunit 1: gcvPA (HDIA_1252); glycine cleavage system P protein (glycine dehydrogenase) subunit 2: gcvPB (HDIA_1251).
2. [Protein]-S8-aminomethyldihydrolipoyllysine + Tetrahydrofolate <=> Dihydrolipoylprotein + 5,10-Methylenetetrahydrofolate + Ammonia (R04125, EC 2.1.2.10). Catalysed by glycine cleavage system T protein (aminomethyltransferase): gcvT_2 (HDIA_1254).
3. Dihydrolipoylprotein => Lipoylprotein. Dihydrolipoylprotein + NAD+ <=> Lipoylprotein + NADH + H+ (R03815, EC 1.8.1.4). Catalysed by dihydrolipoyl dehydrogenase: lpdC, lpd3.
4. From the substrate of step 2: Glycine + Tetrahydrofolate => Ammonia + 5,10-Methylenetetrahydrofolate. Glycine + Tetrahydrofolate + NAD+ <=> 5,10-Methylenetetrahydrofolate + Ammonia + CO2 + NADH + H+ (R01221, EC 1.4.1.27). Catalysed by glycine cleavage system P protein (glycine dehydrogenase) subunit 1: gcvPA; glycine cleavage system P protein (glycine dehydrogenase) subunit 2: gcvPB; dihydrolipoyl dehydrogenase: lpdC, lpd3; glycine cleavage system T protein (aminomethyltransferase): gcvT_2; glycine cleavage system H protein: gcvH (HDIA_1253).

Reaction sequence 5:
1. 3-Phospho-D-glycerate => 3-Phosphonooxypyruvate. 3-Phospho-D-glycerate + NAD+ <=> 3-Phosphonooxypyruvate + NADH + H+ (R01513, EC 1.1.1.95). Catalysed by D-3-phosphoglycerate dehydrogenase / 2-oxoglutarate reductase: serA (HDIA_3593).
2. 3-Phosphonooxypyruvate => O-Phospho-L-serine. O-Phospho-L-serine + 2-Oxoglutarate <=> 3-Phosphonooxypyruvate + L-Glutamate (R04173, EC 2.6.1.52). Catalysed by phosphoserine aminotransferase: serC (HDIA_3594).
3. O-Phospho-L-serine => L-Serine. O-Phospho-L-serine + H2O <=> L-Serine + Orthophosphate (R00582, EC 3.1.3.3). Catalysed by phosphoserine phosphatase: serB (HDIA_2869).

Reaction sequence 6:
1. Propanoyl-CoA => (S)-Methylmalonyl-CoA. ATP + Propanoyl-CoA + HCO3- <=> ADP + Orthophosphate + (S)-Methylmalonyl-CoA (R01859, EC 6.4.1.3). Catalysed by propionyl-CoA carboxylase alpha subunit: accA1 (HDIA_2499); propionyl-CoA carboxylase beta subunit: accD5 (HDIA_1935).
2. (S)-Methylmalonyl-CoA => (R)-Methylmalonyl-CoA. (R)-Methylmalonyl-CoA <=> (S)-Methylmalonyl-CoA (R02765, EC 5.1.99.1). Catalysed by methylmalonyl-CoA/ethylmalonyl-CoA epimerase: HDIA_1383.
3. (R)-Methylmalonyl-CoA <=> Succinyl-CoA (R00833, EC 5.4.99.2). Catalysed by methylmalonyl-CoA mutase: mutB (HDIA_1293), mutA (HDIA_1294).

Reaction sequence 7:
1. L-Serine => O-Acetyl-L-serine. L-Serine + Acetyl-CoA <=> O-Acetyl-L-serine + CoA (R00586, EC 2.3.1.30). Catalysed by serine O-acetyltransferase: cysE_1 (HDIA_0315), cysE_3 (HDIA_2053).
2. O-Acetyl-L-serine + Hydrogen sulfide => L-Cysteine. O-Acetyl-L-serine + Hydrogen sulfide <=> L-Cysteine + Acetate (R00897, EC 2.5.1.47). Catalysed by cysteine synthase: cysK1 (HDIA_0184), cysK_1 (HDIA_1561), cysK_2 (HDIA_2173).

Reaction sequence 8:
1. Acetyl-CoA <=> Acetyl phosphate. Acetyl-CoA + Orthophosphate <=> CoA + Acetyl phosphate (R00230, EC 2.3.1.8). Catalysed by phosphate acetyltransferase: pta (HDIA_0849).
2. Acetyl phosphate <=> Acetate. ATP + Acetate <=> ADP + Acetyl phosphate (R00315, EC 2.7.2.1). Catalysed by acetate kinase: tdcD (HDIA_0850).

Reaction sequence 9:
1. (S)-Malate <=> Pyruvate + CO2. (S)-Malate + NADP+ <=> Pyruvate + CO2 + NADPH + H+ (R00216, EC 1.1.1.40). Catalysed by malate dehydrogenase (oxaloacetate-decarboxylating)(NADP+): dme (HDIA_1150).
2. Pyruvate => Phosphoenolpyruvate. ATP + Pyruvate + Orthophosphate <=> AMP + Phosphoenolpyruvate + Diphosphate (R00206, EC 2.7.9.1). Catalysed by pyruvate, orthophosphate dikinase: ppdK_1 (HDIA_1171), ppdK_2 (HDIA_3868).

Reaction sequence 10 (genes listed for only part of it):
1. Acetyl-CoA <=> Acetoacetyl-CoA. 2 Acetyl-CoA <=> CoA + Acetoacetyl-CoA (R00238, EC 2.3.1.9). Catalysed by acetyl-CoA C-acetyltransferase: phbA (HDIA_0265), thlA (HDIA_1851), fadA (HDIA_4786).
2. Acetoacetyl-CoA <=> (R)-3-Hydroxybutanoyl-CoA. (R)-3-Hydroxybutanoyl-CoA + NADP+ <=> Acetoacetyl-CoA + NADPH + H+ (R01977, EC 1.1.1.36). Catalysed by acetoacetyl-CoA reductase: fabG_2 (HDIA_0264).
3. (R)-3-Hydroxybutanoyl-CoA <=> Crotonoyl-CoA. (R)-3-Hydroxybutanoyl-CoA <=> Crotonoyl-CoA + H2O (R03027, EC 4.2.1.55). Catalysed by 3-hydroxybutyryl-CoA dehydratase: phaJ (HDIA_1083).
4. Crotonoyl-CoA => (2S)-Ethylmalonyl-CoA. (2S)-Ethylmalonyl-CoA + NADP+ <=> Crotonoyl-CoA + CO2 + NADPH + H+ (R09291, EC 1.3.1.85). Catalysed by crotonyl-CoA carboxylase/reductase: ccrA2 (HDIA_3961).
5. (2S)-Ethylmalonyl-CoA <=> (2R)-Ethylmalonyl-CoA (R09979, EC 5.1.99.1). Catalysed by methylmalonyl-CoA/ethylmalonyl-CoA epimerase: HDIA_1383.
6. (2R)-Ethylmalonyl-CoA <=> (2S)-Methylsuccinyl-CoA (R09292, EC 5.4.99.63). Catalysed by ethylmalonyl-CoA mutase: scpA_2 (HDIA_3962).
7. (2S)-Methylsuccinyl-CoA => 2-Methylfumaryl-CoA. (2S)-Methylsuccinyl-CoA + Electron-transferring flavoprotein <=> 2-Methylfumaryl-CoA + Reduced electron-transferring flavoprotein (R09293, EC 1.3.8.12). Catalysed by (2S)-methylsuccinyl-CoA dehydrogenase: mmgC_1 (HDIA_3966).
8. 2-Methylfumaryl-CoA <=> L-erythro-3-Methylmalyl-CoA. L-erythro-3-Methylmalyl-CoA <=> 2-Methylfumaryl-CoA + H2O (R05076, EC 4.2.1.148). Catalysed by 2-methylfumaryl-CoA hydratase: HDIA_0200.
9. L-erythro-3-Methylmalyl-CoA <=> Propanoyl-CoA + Glyoxylate. Propanoyl-CoA + Glyoxylate <=> L-erythro-3-Methylmalyl-CoA (R00934, EC 4.1.3.24). Catalysed by malyl-CoA/(S)-citramalyl-CoA lyase: mcl1_1 (HDIA_2217), mcl1_2 (HDIA_2467).
10. Glyoxylate <=> L-Malyl-CoA. L-Malyl-CoA <=> Acetyl-CoA + Glyoxylate (R00473, EC 4.1.3.24). Catalysed by malyl-CoA/(S)-citramalyl-CoA lyase: mcl1_1, mcl1_2.
11. L-Malyl-CoA => (S)-Malate. Reaction R10612. No gene is listed for this step.
12. From the product of step 9: Propanoyl-CoA => (S)-Methylmalonyl-CoA. Reaction R01859 (accA1, accD5), as in step 1 of reaction sequence 6.
13. (S)-Methylmalonyl-CoA => (R)-Methylmalonyl-CoA. Reaction R02765 (HDIA_1383), as in step 2 of reaction sequence 6.
14. (R)-Methylmalonyl-CoA => Succinyl-CoA. Reaction R00833 (mutB, mutA), as in step 3 of reaction sequence 6.

Reaction sequence 11 (genes listed for only part of it):
1. Acetyl-CoA => Malonyl-CoA. ATP + Acetyl-CoA + HCO3- <=> ADP + Orthophosphate + Malonyl-CoA (R00742, EC 6.4.1.2). Catalysed by acetyl-CoA carboxylase, biotin carboxylase subunit: accC (HDIA_1879); acetyl-CoA carboxylase carboxyl transferase subunit alpha: accA (HDIA_4315); acetyl-CoA carboxylase carboxyl transferase subunit beta: accD (HDIA_4586); acetyl-CoA carboxylase biotin carboxyl carrier protein: accB (HDIA_1880).
2. Malonyl-CoA => 3-Oxopropanoate. Reaction R00740. No gene is listed for this step.
3. 3-Oxopropanoate => 3-Hydroxypropanoate. Reaction R09289. No gene is listed for this step.
4. 3-Hydroxypropanoate => 3-Hydroxypropionyl-CoA. Reaction R09286. No gene is listed for this step.
5. 3-Hydroxypropionyl-CoA => Propenoyl-CoA. 3-Hydroxypropionyl-CoA <=> Propenoyl-CoA + H2O (R03045, EC 4.2.1.17). Catalysed by 3-hydroxyacyl-CoA dehydrogenase / enoyl-CoA hydratase / 3-hydroxybutyryl-CoA epimerase: fadJ (HDIA_4785).
6. Propenoyl-CoA => Propanoyl-CoA. Reaction R00919. No gene is listed for this step.
7. Propanoyl-CoA => (S)-Methylmalonyl-CoA. Reaction R01859 (accA1, accD5), as in step 1 of reaction sequence 6.
8. (S)-Methylmalonyl-CoA => (R)-Methylmalonyl-CoA. Reaction R02765 (HDIA_1383), as in step 2 of reaction sequence 6.
9. (R)-Methylmalonyl-CoA => Succinyl-CoA. Reaction R00833 (mutB, mutA), as in step 3 of reaction sequence 6.
10. Succinyl-CoA <=> Succinate. Reaction R00406. No gene is listed for this step.
11. Succinate <=> Fumarate. Reaction R02164 (sdhA, sdhB, sdhC, HDIA_0198), as in step 8 of reaction sequence 2.
12. Fumarate <=> (S)-Malate. Reaction R01082 (fumA, fumC), as in step 9 of reaction sequence 2.
13. (S)-Malate <=> L-Malyl-CoA. Reaction R00406. No gene is listed for this step.
14. L-Malyl-CoA <=> Acetyl-CoA + Glyoxylate. Reaction R00473 (mcl1_1, mcl1_2), as in step 10 of reaction sequence 10.
15. From the product of step 6: Propanoyl-CoA <=> L-erythro-3-Methylmalyl-CoA. Reaction R00934 (mcl1_1, mcl1_2), as in step 9 of reaction sequence 10.
16. L-erythro-3-Methylmalyl-CoA <=> 2-Methylfumaryl-CoA. Reaction R05076 (HDIA_0200), as in step 8 of reaction sequence 10.
17. 2-Methylfumaryl-CoA => 3-Methylfumaryl-CoA. Reaction R09283. No gene is listed for this step.
18. 3-Methylfumaryl-CoA => (3S)-Citramalyl-CoA. Reaction R09282. No gene is listed for this step.
19. (3S)-Citramalyl-CoA <=> Acetyl-CoA + Pyruvate (R00237, EC 4.1.3.25). Catalysed by malyl-CoA/(S)-citramalyl-CoA lyase: mcl1_1, mcl1_2.

Reaction sequence 12 (genes listed for only part of it):
1. beta-D-Glucose 6-phosphate => D-Glucono-1,5-lactone 6-phosphate. beta-D-Glucose 6-phosphate + NADP+ <=> D-Glucono-1,5-lactone 6-phosphate + NADPH + H+ (R02736, EC 1.1.1.363, 1.1.1.49). Catalysed by glucose-6-phosphate 1-dehydrogenase: zwf (HDIA_2736). Alternatively: beta-D-Glucose 6-phosphate + NAD+ <=> D-Glucono-1,5-lactone 6-phosphate + NADH + H+ (R10907, EC 1.1.1.363). Catalysed by glucose-6-phosphate 1-dehydrogenase: zwf.
2. D-Glucono-1,5-lactone 6-phosphate => 6-Phospho-D-gluconate. Reaction R02035. No gene is listed for this step.
3. 6-Phospho-D-gluconate => D-Ribulose 5-phosphate. 6-Phospho-D-gluconate + NADP+ <=> D-Ribulose 5-phosphate + CO2 + NADPH + H+ (R01528, EC 1.1.1.44). Catalysed by 6-phosphogluconate dehydrogenase: gntZ (HDIA_4821). Alternatively: 6-Phospho-D-gluconate + NAD+ <=> D-Ribulose 5-phosphate + CO2 + NADH + H+ (R10221, EC 1.1.1.343). Catalysed by 6-phosphogluconate dehydrogenase: gntZ.
4. D-Ribulose 5-phosphate <=> D-Xylulose 5-phosphate. Reaction R01529 (rpe_1, rpe_2), as in step 13 of reaction sequence 1.
5. From the product of step 3: D-Ribulose 5-phosphate <=> D-Ribose 5-phosphate. Reaction R01056 (rpiA), as in step 12 of reaction sequence 1.
6. D-Ribose 5-phosphate + D-Xylulose 5-phosphate <=> Sedoheptulose 7-phosphate + D-Glyceraldehyde 3-phosphate. Reaction R01641 (fas2, dxs_1, tktA_1, tktA_2, tktA_3, tktB, dxs_3, tktA_4), as in step 11 of reaction sequence 1.
7. Sedoheptulose 7-phosphate + D-Glyceraldehyde 3-phosphate <=> D-Erythrose 4-phosphate + D-Fructose 6-phosphate. Reaction R08575 (talB), as in step 9 of reaction sequence 1.
8. D-Erythrose 4-phosphate + D-Xylulose 5-phosphate <=> D-Fructose 6-phosphate + D-Glyceraldehyde 3-phosphate. Reaction R01067 (fas2, dxs_1, tktA_1, tktA_2, tktA_3, tktB, dxs_3, tktA_4), as in step 7 of reaction sequence 1.
9. D-Fructose 6-phosphate <=> alpha-D-Glucose 6-phosphate. alpha-D-Glucose 6-phosphate <=> D-Fructose 6-phosphate (R13199, EC 5.3.1.9). Catalysed by glucose-6-phosphate isomerase: pgi (HDIA_2737).
10. alpha-D-Glucose 6-phosphate <=> beta-D-Glucose 6-phosphate (R02739, EC 5.3.1.9). Catalysed by glucose-6-phosphate isomerase: pgi.

Reaction sequence 13 (genes listed for only part of it):
1. Glycine => L-Serine. 5,10-Methylenetetrahydrofolate + Glycine + H2O <=> Tetrahydrofolate + L-Serine (R00945, EC 2.1.2.1). Catalysed by glycine hydroxymethyltransferase: glyA1_1 (HDIA_2595), glyA1_2 (HDIA_4467).
2. L-Serine => Hydroxypyruvate. L-Serine + Glyoxylate <=> Hydroxypyruvate + Glycine (R00588, EC 2.6.1.45). Catalysed by alanine-glyoxylate transaminase / serine-glyoxylate transaminase / serine-pyruvate transaminase: HDIA_3040.
3. Hydroxypyruvate => D-Glycerate. Reaction R01388. No gene is listed for this step.
4. D-Glycerate => 2-Phospho-D-glycerate. D-Glycerate + ATP <=> 2-Phospho-D-glycerate + ADP (R08572, EC 2.7.1.165). Catalysed by glycerate 2-kinase: ttuD (HDIA_0529).
5. 2-Phospho-D-glycerate <=> Phosphoenolpyruvate. Reaction R00658 (eno), as in step 5 of reaction sequence 3.
6. Phosphoenolpyruvate => Oxaloacetate. Orthophosphate + Oxaloacetate <=> H2O + Phosphoenolpyruvate + CO2 (R00345, EC 4.1.1.31). Catalysed by phosphoenolpyruvate carboxylase: ppc_1 (HDIA_0056), ppc_2 (HDIA_4146).
7. Oxaloacetate <=> (S)-Malate. Reaction R00342 (mdh_2), as in step 10 of reaction sequence 2.
8. (S)-Malate => L-Malyl-CoA. ATP + (S)-Malate + CoA <=> ADP + Orthophosphate + L-Malyl-CoA (R01256, EC 6.2.1.9). Catalysed by malate-CoA ligase subunit alpha: sucD_2 (HDIA_2219); malate-CoA ligase subunit beta: sucC_1 (HDIA_2218).
9. L-Malyl-CoA <=> Glyoxylate. Reaction R00473 (mcl1_1, mcl1_2), as in step 10 of reaction sequence 10.
10. Glyoxylate => Glycine. Reaction R00588 (HDIA_3040), as in step 2 of reaction sequence 13.

Reaction sequence 14 (genes listed for only part of it):
1. D-Gluconic acid => 2-Dehydro-3-deoxy-D-gluconate. Reaction R01538. No gene is listed for this step.
2. 2-Dehydro-3-deoxy-D-gluconate => 2-Dehydro-3-deoxy-6-phospho-D-gluconate. ATP + 2-Dehydro-3-deoxy-D-gluconate <=> ADP + 2-Dehydro-3-deoxy-6-phospho-D-gluconate (R01541, EC 2.7.1.45). Catalysed by 2-dehydro-3-deoxygluconokinase: kdgK_2 (HDIA_4600).
3. 2-Dehydro-3-deoxy-6-phospho-D-gluconate <=> D-Glyceraldehyde 3-phosphate + Pyruvate (R05605, EC 4.1.2.14). Catalysed by 2-dehydro-3-deoxyphosphogluconate aldolase / (4S)-4-hydroxy-2-oxoglutarate aldolase: eda (HDIA_4104).
4. D-Glyceraldehyde 3-phosphate <=> 3-Phospho-D-glyceroyl phosphate. Reaction R01061 (gap, gap1), as in step 3 of reaction sequence 1.
5. 3-Phospho-D-glyceroyl phosphate <=> 3-Phospho-D-glycerate. Reaction R01512 (pgk_1, pgk_2), as in step 2 of reaction sequence 1.

Further reactions:
* Crotonoyl-CoA <=> (S)-3-Hydroxybutanoyl-CoA. (S)-3-Hydroxybutanoyl-CoA <=> Crotonoyl-CoA + H2O (R03026, EC 4.2.1.17). Catalysed by 3-hydroxyacyl-CoA dehydrogenase / enoyl-CoA hydratase / 3-hydroxybutyryl-CoA epimerase: fadJ.
* (S)-3-Hydroxybutanoyl-CoA <=> Acetoacetyl-CoA. (S)-3-Hydroxybutanoyl-CoA + NAD+ <=> Acetoacetyl-CoA + NADH + H+ (R01975, EC 1.1.1.35). Catalysed by 3-hydroxyacyl-CoA dehydrogenase / enoyl-CoA hydratase / 3-hydroxybutyryl-CoA epimerase: fadJ.
* Pyruvate => Oxaloacetate. ATP + Pyruvate + HCO3- <=> ADP + Orthophosphate + Oxaloacetate (R00344, EC 6.4.1.1). Catalysed by pyruvate carboxylase: cfiB (HDIA_4026).
* alpha-D-Glucose => alpha-D-Glucose 6-phosphate. ATP + alpha-D-Glucose <=> ADP + alpha-D-Glucose 6-phosphate (R01786, EC 2.7.1.2). Catalysed by glucokinase: glk (HDIA_0654).
* D-Ribulose 1,5-bisphosphate => 2-Phosphoglycolate + 3-Phospho-D-glycerate. D-Ribulose 1,5-bisphosphate + Oxygen <=> 3-Phospho-D-glycerate + 2-Phosphoglycolate (R03140, EC 4.1.1.39). Catalysed by ribulose-bisphosphate carboxylase large chain: cbbL; ribulose-bisphosphate carboxylase small chain: cbxSC.
* Glyoxylate + L-Glutamate => 2-Oxoglutarate + Glycine. Glycine + 2-Oxoglutarate <=> Glyoxylate + L-Glutamate (R00372, EC 2.6.1.44). Catalysed by alanine-glyoxylate transaminase / serine-glyoxylate transaminase / serine-pyruvate transaminase: HDIA_3040.
* Glyoxylate => Glycine. L-Alanine + Glyoxylate <=> Pyruvate + Glycine (R00369, EC 2.6.1.44). Catalysed by alanine-glyoxylate transaminase / serine-glyoxylate transaminase / serine-pyruvate transaminase: HDIA_3040.
* CO2 <=> Formylmethanofuran. Formylmethanofuran + 2 Oxidized ferredoxin + H2O <=> Methanofuran + 2 Reduced ferredoxin + CO2 + 2 H+ (R03015, EC 1.2.7.12). Catalysed by formylmethanofuran dehydrogenase subunit A: fhcA (HDIA_2305); formylmethanofuran dehydrogenase subunit C: fhcC (HDIA_2303).
* Formylmethanofuran => 5-Formyl-5,6,7,8-tetrahydromethanopterin. Formylmethanofuran + 5,6,7,8-Tetrahydromethanopterin <=> Methanofuran + 5-Formyl-5,6,7,8-tetrahydromethanopterin (R03390, EC 2.3.1.101). Catalysed by formylmethanofuran--tetrahydromethanopterin N-formyltransferase: fhcD (HDIA_2304).
* 5-Formyl-5,6,7,8-tetrahydromethanopterin <=> 5,10-Methenyltetrahydromethanopterin. 5,10-Methenyltetrahydromethanopterin + H2O <=> 5-Formyl-5,6,7,8-tetrahydromethanopterin + H+ (R03464, EC 3.5.4.27). Catalysed by methenyltetrahydromethanopterin cyclohydrolase: mch (HDIA_2312).
* Acetate => Acetyl-CoA. ATP + Acetate + CoA <=> AMP + Diphosphate + Acetyl-CoA (R00235, EC 6.2.1.1). Catalysed by acetyl-CoA synthetase: acsA_1 (HDIA_3950), acsA_2 (HDIA_4338).
* Formate + Tetrahydrofolate => 10-Formyltetrahydrofolate. Tetrahydrofolate + Formate + ATP <=> ADP + Orthophosphate + 10-Formyltetrahydrofolate (R00943, EC 6.3.4.3). Catalysed by formate--tetrahydrofolate ligase: fhs (HDIA_1273).
* 10-Formyltetrahydrofolate => 5,10-Methenyltetrahydrofolate. 5,10-Methenyltetrahydrofolate + H2O <=> 10-Formyltetrahydrofolate + H+ (R01655, EC 3.5.4.9). Catalysed by methylenetetrahydrofolate dehydrogenase (NADP+) / methenyltetrahydrofolate cyclohydrolase: folD (HDIA_3045).
* 5,10-Methenyltetrahydrofolate => 5,10-Methylenetetrahydrofolate. 5,10-Methylenetetrahydrofolate + NADP+ <=> 5,10-Methenyltetrahydrofolate + NADPH (R01220, EC 1.5.1.5). Catalysed by methylenetetrahydrofolate dehydrogenase (NADP+) / methenyltetrahydrofolate cyclohydrolase: folD.
* 5,10-Methylenetetrahydrofolate => 5-Methyltetrahydrofolate. 5-Methyltetrahydrofolate + NAD+ <=> 5,10-Methylenetetrahydrofolate + NADH + H+ (R07168, EC 1.5.1.54). Catalysed by methylenetetrahydrofolate reductase (NADH): metF (HDIA_4182).
* 3-Oxopropanoate => Acetyl-CoA. 3-Oxopropanoate + CoA + NAD+ <=> Acetyl-CoA + CO2 + NADH + H+ (R00705, EC 1.2.1.18, 1.2.1.27). Catalysed by malonate-semialdehyde dehydrogenase (acetylating) / methylmalonate-semialdehyde dehydrogenase: mmsA (HDIA_1464).
* 3-Oxopropanoate => Acetyl-CoA. 3-Oxopropanoate + CoA + NADP+ <=> Acetyl-CoA + CO2 + NADPH + H+ (R00706, EC 1.2.1.18). Catalysed by malonate-semialdehyde dehydrogenase (acetylating) / methylmalonate-semialdehyde dehydrogenase: mmsA.
* 6-Phospho-D-gluconate => 2-Dehydro-3-deoxy-6-phospho-D-gluconate. 6-Phospho-D-gluconate <=> 2-Dehydro-3-deoxy-6-phospho-D-gluconate + H2O (R02036, EC 4.2.1.12). Catalysed by phosphogluconate dehydratase: edd (HDIA_2735).
* Oxaloacetate => Phosphoenolpyruvate. ATP + Oxaloacetate <=> ADP + Phosphoenolpyruvate + CO2 (R00341, EC 4.1.1.49). Catalysed by phosphoenolpyruvate carboxykinase (ATP): pckA (HDIA_4744).
* D-Ribose 5-phosphate <=> 5-Phospho-alpha-D-ribose 1-diphosphate. ATP + D-Ribose 5-phosphate <=> AMP + 5-Phospho-alpha-D-ribose 1-diphosphate (R01049, EC 2.7.6.1). Catalysed by ribose-phosphate pyrophosphokinase: prs (HDIA_3525).
* (Z)-But-2-ene-1,2,3-tricarboxylate <=> (2S,3R)-3-Hydroxybutane-1,2,3-tricarboxylate. (2S,3R)-3-Hydroxybutane-1,2,3-tricarboxylate <=> (Z)-But-2-ene-1,2,3-tricarboxylate + H2O (R04425, EC 4.2.1.99). Catalysed by aconitate hydratase A / 2-methylisocitrate dehydratase: acnA.
* Pyruvate => Acetyl-CoA. Pyruvate + CoA + NAD+ <=> Acetyl-CoA + CO2 + NADH + H+ (R00209, EC 1.2.1.104). Catalysed by pyruvate dehydrogenase E1 component subunit alpha: acoA (HDIA_1537); pyruvate dehydrogenase E1 component subunit beta: bfmBAB (HDIA_1538); pyruvate dehydrogenase E1 component: aceE (HDIA_3882); dihydrolipoyl dehydrogenase: lpdC, lpd3; pyruvate dehydrogenase E2 component (dihydrolipoyllysine-residue acetyltransferase): pdhC (HDIA_1539).
* (S)-3-Hydroxybutanoyl-CoA <=> Acetoacetyl-CoA. (S)-3-Hydroxybutanoyl-CoA + NADP+ <=> Acetoacetyl-CoA + NADPH + H+ (R01976, EC 1.1.1.157). Catalysed by 3-hydroxybutyryl-CoA dehydrogenase: mmgB (HDIA_4407).
* 2-Oxoglutarate => Succinyl-CoA. 2-Oxoglutarate + CoA + NAD+ <=> Succinyl-CoA + CO2 + NADH + H+ (R08549, EC 1.2.1.105). Catalysed by 2-oxoglutarate dehydrogenase E1 component: sucA; dihydrolipoyl dehydrogenase: lpdC, lpd3; 2-oxoglutarate dehydrogenase E2 component (dihydrolipoamide succinyltransferase): sucB.
* alpha-D-Glucose 6-phosphate <=> beta-D-Fructose 6-phosphate (R02740, EC 5.3.1.9). Catalysed by glucose-6-phosphate isomerase: pgi.
* L-Serine => Ammonia + Pyruvate. L-Serine <=> Pyruvate + Ammonia (R00220, EC 4.3.1.17, 4.3.1.19). Catalysed by L-serine dehydratase: sdaA (HDIA_0096); threonine dehydratase: tdcB_1 (HDIA_1364), tdcB_2 (HDIA_2080), tdcB_3 (HDIA_2722).
* Formylmethanofuran => Formate. Formylmethanofuran + H2O <=> Formate + Methanofuran (R08060, EC 1.2.7.12). Catalysed by formylmethanofuran dehydrogenase subunit A: fhcA; formylmethanofuran dehydrogenase subunit C: fhcC.
* Formate => CO2. Formate + NAD+ <=> H+ + CO2 + NADH (R00519, EC 1.17.1.9). Catalysed by formate dehydrogenase major subunit: HDIA_0959, fdnG (HDIA_1757), HDIA_1768; formate dehydrogenase iron-sulfur subunit: hndC (HDIA_0958), fdhB1 (HDIA_1756); formate dehydrogenase subunit delta: HDIA_0961; formate dehydrogenase subunit gamma: hndA (HDIA_0957), fdoI (HDIA_1755); formate dehydrogenase beta subunit: nuoF (HDIA_1767).
* 5,10-Methylenetetrahydromethanopterin => 5,10-Methenyltetrahydromethanopterin. 5,10-Methylenetetrahydromethanopterin + NADP+ <=> 5,10-Methenyltetrahydromethanopterin + NADPH (R08059, EC 1.5.1.-). Catalysed by methylene-tetrahydromethanopterin dehydrogenase: mtdB (HDIA_2310).
* D-Gluconic acid => 6-Phospho-D-gluconate. ATP + D-Gluconic acid <=> ADP + 6-Phospho-D-gluconate (R01737, EC 2.7.1.12). Catalysed by gluconokinase: gntK_1 (HDIA_0953), gntK_2 (HDIA_1434).
* Formaldehyde => 5,10-Methylenetetrahydromethanopterin. 5,6,7,8-Tetrahydromethanopterin + Formaldehyde <=> 5,10-Methylenetetrahydromethanopterin + H2O (R08058, EC 4.2.1.147). Catalysed by 5,6,7,8-tetrahydromethanopterin hydro-lyase: fae_1 (HDIA_0174), fae_2 (HDIA_2315), fae_3 (HDIA_3044).
* Formamide => Formate + Ammonia. Formamide + H2O <=> Formate + Ammonia (R00524, EC 3.5.1.49). Catalysed by formamidase: amiF (HDIA_3386).
* Links beta-D-Glucose and D-Glucono-1,5-lactone. beta-D-Glucose + NAD+ <=> D-Glucono-1,5-lactone + NADH + H+ (R01520, EC 1.1.1.47). Catalysed by glucose 1-dehydrogenase: gdh (HDIA_3533).
* Links beta-D-Glucose and D-Glucono-1,5-lactone. beta-D-Glucose + NADP+ <=> D-Glucono-1,5-lactone + NADPH + H+ (R01521, EC 1.1.1.47). Catalysed by glucose 1-dehydrogenase: gdh.

The pathway described above: Carbon metabolism - Hartmannibacter diazotrophicus
KEGG pathway hdi01200
Class: Pathway map

Modules complete in this genome:
* Serine biosynthesis, glycerate-3P => serine (M00020)
* Cysteine biosynthesis, serine => cysteine (M00021)
* Citrate cycle, first carbon oxidation, oxaloacetate => 2-oxoglutarate (M00010)
* Citrate cycle, second carbon oxidation, 2-oxoglutarate => oxaloacetate (M00011)
* Glycolysis, core module involving three-carbon compounds (M00002)
* PRPP biosynthesis, ribose-5P => PRPP (M00005)
* Pentose phosphate pathway, non-oxidative phase, fructose-6P => ribose-5P (M00007)
* Citrate cycle (TCA cycle, Krebs cycle) (M00009)
* Propanoyl-CoA metabolism, propanoyl-CoA => succinyl-CoA (M00741)
* Glycine cleavage system (M00621)
* Phosphate acetyltransferase-acetate kinase pathway, acetyl-CoA => acetate (M00579)
* CAM (Crassulacean acid metabolism), dark (M00168)
* Pyruvate oxidation, pyruvate => acetyl-CoA (M00307)
* Reductive pentose phosphate cycle (Calvin cycle) (M00165)
* CAM (Crassulacean acid metabolism), light (M00169)
